Reactions with no subsystem in an organism or community that the file does not name
Subsystem of P2_E9 (Mvgnu/glyclact), a genome-scale metabolic model of an organism or community that the file does not name. It holds 266 reactions and 11 genes.

1. Acyl-CoA dehydrogenase (decanoyl-CoA) (ACOAD4), EC 1.3.99.3
   Decanoyl-CoA (n-C10:0CoA) + NAD+ -> Trans-Dec-2-enoyl-CoA + H+ + NADH  (cytosol)
   MetaNetX MNXR95311

2. Phosphoadenylyl selenate reductase  thioredoxin (ADSELR)
   3'-Phosphoadenylylselenate + Reduced thioredoxin -> 2 H+ + Adenosine 3',5'-bisphosphate + Selenite + Oxidized thioredoxin  (cytosol)
   Genes: OECLPOMC_00008 or OECLPOMC_02014

3. Phosphoribosylaminoimidazole carboxylase (AIRCra)
   5-amino-1-(5-phospho-D-ribosyl)imidazole + ATP + CO2 + H2O -> 5-Carboxyamino-1-(5-phospho-D-ribosyl)imidazole + ADP + 2 H+ + Phosphate  (cytosol)

4. Phosphoribosylaminoimidazole carboxymutase (AIRCrb)
   5-Carboxyamino-1-(5-phospho-D-ribosyl)imidazole -> 5-amino-1-(5-phospho-D-ribosyl)imidazole-4-carboxylate  (cytosol)
   Genes: OECLPOMC_01223

5. AMP deaminase (AMPD2)
   AMP + H2O -> IMP + Ammonia  (cytosol)
   Genes: OECLPOMC_01277

6. L-aspartate oxidase (deaminating; oxaloacetate) (ASPO5_2)
   L-Aspartate + H2O + O2 -> Hydrogen peroxide + H+ + Ammonia + Oxaloacetate  (cytosol)
   Genes: OECLPOMC_00240

7. Catalase  periplasm (CATpp)
   2 Hydrogen peroxide -> 2 H2O + O2  (periplasm)
   Genes: OECLPOMC_00778

8. Glutamine synthetase (GLNS_1)
   ATP + L-Glutamate + Ammonia -> ADP + L-Glutamine + Phosphate  (cytosol)
   Genes: OECLPOMC_02010

9. Biomass reaction (Growth)
   0.000223 10-Formyltetrahydrofolate + 0.513689 L-Alanine + 0.000223 S-Adenosyl-L-methionine + 0.295792 L-Arginine + 0.241055 L-Asparagine + 0.241055 L-Aspartate + 54.1248 ATP + 0.005205 Calcium + 0.005205 Chloride + 0.000576 CoA + 0.0001 Co2+ + 0.133508 CTP + 0.000709 Copper + 0.09158 L-Cysteine + 0.026166 DATP + 0.027017 DCTP + 0.027017 DGTP + 0.026166 DTTP + 0.000223 FAD + 0.006715 Fe2+ + 0.007808 Iron (Fe3+) + 0.26316 L-Glutamine + 0.26316 L-Glutamate + 0.612638 Glycine + 0.215096 GTP + 48.6015 H2O + 0.094738 L-Histidine + 0.290529 L-Isoleucine + 0.195193 Potassium + 0.450531 L-Leucine + 0.343161 L-Lysine + 0.153686 L-Methionine + 0.008675 Magnesium + 0.000223 5,10-Methylenetetrahydrofolate + 0.000691 Manganese + 0.0001 Menaquinol 8 + 0.001831 NAD+ + 0.000447 NADP+ + 0.185265 L-Phenylalanine + 0.221055 L-Proline + 0.000223 Pyridoxal 5'-phosphate + 0.000223 Riboflavin C17H20N4O6 + 0.215792 L-Serine + 0.004338 Sulfate + 0.000223 5,6,7,8-Tetrahydrofolate + 0.000223 Thiamine diphosphate + 0.253687 L-Threonine + 0.056843 L-Tryptophan + 0.137896 L-Tyrosine + 0.1 Undecaprenyl-diphospho-N-acetylmuramoyl-(N-acetylglucosamine)-L-ala-D-glu-meso-2,6-diaminopimeloyl-D-ala-D-ala + 0.144104 UTP + 0.423162 L-Valine + 0.000341 Zinc -> 53.95 ADP + 53.95 H+ + 53.9457 Phosphate + 0.773903 Diphosphate  (cytosol)

10. Carboxylic acid dissociation (H2CO3D2)
   H+ + Bicarbonate <-> Carbonic acid  (cytosol)
   Genes: none (spontaneous)
   MetaNetX MNXR138494

11. NADH peroxidase (NADHPO), EC 1.11.1.1
   Hydrogen peroxide + H+ + NADH -> 2 H2O + NAD+  (cytosol)
   Genes: OECLPOMC_01853
   Rhea 18509, 18510; KEGG R00090; MetaNetX MNXR101879

12. Ferredoxin-Nitrite Reductase (NOR_syn_1)
   6 Reduced ferredoxin + 7 H+ + Nitrite -> 6 Oxidized ferredoxin + 2 H2O + Ammonia  (cytosol)

13. L-phenylalanine oxidoreductase (decarboxylating) (PHEOR)
   O2 + L-Phenylalanine -> CO2 + H2O + 2 Phenylacetamide  (cytosol)

14. Amidase (AMID2_1)
   H2O + 2 Phenylacetamide -> H+ + Ammonia + Phenylacetic acid  (cytosol)
   Genes: OECLPOMC_01031

15. Thymidine kinase GTPThymidine (TMDK2)
   GTP + Thymidine -> DTMP + GDP + H+  (cytosol)

16. 2 5 diketo D gluconate exchange (EX_25dkglcn_e)
   2,5-diketo-D-gluconate <->  (extracellular space)

17. Meso-2,6-Diaminoheptanedioate exchange (EX_26dap__M_e)
   Meso-2,6-Diaminoheptanedioate <->  (extracellular space)

18. EX_2ameph_e
   2-Aminoethylphosphonate <->  (extracellular space)

19. 2 Phosphoglycolate exchange (EX_2pglyc_e)
   2-Phosphoglycolate <->  (extracellular space)

20. 3,4-Dihydroxyphenylacetaldehyde exchange (EX_34dhpac_e)
   3,4-Dihydroxyphenylacetaldehyde <->  (extracellular space)

21. 3 Hydroxy 4 acetylthiobutanoic acid exchange (EX_3h4atb_e)
   3 Hydroxy 4 acetylthiobutanoic acid <->  (extracellular space)

22. 3-Methylbutanoic acid exchange (EX_3mb_e)
   3-Methylbutanoic acid <->  (extracellular space)

23. 4 hydroxy phenylacetic acid exhcnage (EX_4hoxpac_e)
   4 Hydroxyphenylacetic acid C8H8O3 <->  (extracellular space)

24. 4-Hydroxyphenylacetaldehyde exchange (EX_4hoxpacd_e)
   4-Hydroxyphenylacetaldehyde <->  (extracellular space)

25. Exchange reaction for hydroxy proline (EX_4hpro_LT_e)
   Trans 4 Hydroxy L proline <->  (extracellular space)

26. 4 Oxopentanoate exchange (EX_4oxptn_e)
   4 Oxopentanoate <->  (extracellular space)

27. 5-Dehydro-D-gluconate exchange (EX_5dglcn_e)
   5-Dehydro-D-gluconate <->  (extracellular space)

28. 6 acetylthiohexanoic acid exchange (EX_6atha_e)
   6 acetylthiohexanoic acid <->  (extracellular space)

29. L-alanine-D-glutamate-meso-2,6-diaminoheptanedioate-D-alanine exchange (EX_LalaDgluMdapDala_e)
   L-alanine-D-glutamate-meso-2,6-diaminoheptanedioate-D-alanine <->  (extracellular space)

30. L-alanine-D-glutamate-meso-2,6-diaminoheptanedioate exchange (EX_LalaDgluMdap_e)
   L-alanine-D-glutamate-meso-2,6-diaminoheptanedioate <->  (extracellular space)

31. L-alanine-L-glutamate exchange (EX_LalaLglu_e)
   L-alanine-L-glutamate <->  (extracellular space)

32. L-Cysteate exchange (EX_Lcyst_e)
   L-Cysteate <->  (extracellular space)

33. L Arabinitol exchange (EX_abt__L_e)
   L Arabinitol <->  (extracellular space)

34. L Arabinitol exchange (EX_abt_e)
   L Arabinitol <->  (extracellular space)

35. Acetate exchange (EX_ac_e)
   Acetate <->  (extracellular space)

36. N-Acetyl-D-glucosamine 1-phosphate exchange (EX_acgam1p_e)
   N-Acetyl-D-glucosamine 1-phosphate <->  (extracellular space)

37. N-Acetyl-D-glucosamine exchange (EX_acgam_e)
   N-Acetyl-D-glucosamine <->  (extracellular space)

38. N-Acetyl-D-mannosamine exchange (EX_acmana_e)
   N-Acetyl-D-mannosamine <->  (extracellular space)

39. N-Acetylneuraminate exchange (EX_acnam_e)
   N-Acetylneuraminate <->  (extracellular space)

40. Cisaconitate exchange (EX_acon_C_e)
   Cis-Aconitate <->  (extracellular space)

41. O-Acetyl-L-serine exchange (EX_acser_e)
   O-Acetyl-L-serine <->  (extracellular space)

42. EX actn R LPAREN e RPAREN (EX_actn__R_e)
   R Acetoin <->  (extracellular space)

43. EX acysbmn LPAREN e RPAREN (EX_acysbmn_e)
   Acetyl-cystine-bimane <->  (extracellular space)

44. EX ad LPAREN e RPAREN (EX_ad_e)
   Acetamide <->  (extracellular space)

45. Adenine exchange (EX_ade_e)
   Adenine <->  (extracellular space)

46. 2-Oxoglutarate exchange (EX_akg_e)
   2-Oxoglutarate <->  (extracellular space)

47. Beta-Alanine exchange (EX_ala_B_e)
   Beta-Alanine <->  (extracellular space)

48. Ala L asp L exchange (EX_ala_L_asp__L_e)
   Ala L asp L <->  (extracellular space)

49. Ala L glu L exchange (EX_ala_L_glu__L_e)
   Ala L glu L <->  (extracellular space)

50. EX_ala_L_thr__L_e
   Ala-L-Thr-L <->  (extracellular space)

51. D-Alanine exchange (EX_ala__D_e)
   D-Alanine <->  (extracellular space)

52. L-Alanine exchange (EX_ala__L_e)
   L-Alanine <->  (extracellular space)

53. Ala-gln exchange (EX_ala_gln_e)
   Ala-Gln <->  (extracellular space)

54. Ala-His exchange (EX_ala_his_e)
   Ala-His <->  (extracellular space)

55. Ala-leu exchange (EX_ala_leu_e)
   Ala-Leu <->  (extracellular space)

56. D-Alanyl-D-alanine exchange (EX_alaala_e)
   D-Alanyl-D-alanine <->  (extracellular space)

57. L-alanylglycine exchange (EX_alagly_e)
   L-alanylglycine <->  (extracellular space)

58. L alaninylhistidine exchange (EX_alahis_e)
   L alaninylhistidine <->  (extracellular space)

59. L alaninylleucine exchange (EX_alaleu_e)
   L alaninylleucine <->  (extracellular space)

60. L alaninylthreonine exchange (EX_alathr_e)
   L alaninylthreonine <->  (extracellular space)

61. L alaninyltryptophan exchange (EX_alatrp_e)
   L alaninyltryptophan <->  (extracellular space)

62. AMP exchange (EX_amp_e)
   AMP <->  (extracellular space)

63. N-Acetyl-D-glucosamine(anhydrous)N-Acetylmuramic acid exchange (EX_anhgm_e)
   N-Acetyl-D-glucosamine(anhydrous)N-Acetylmuramic acid <->  (extracellular space)

64. 4-Hydroxy-benzyl alcohol exchange (EX_arbt6p_e)
   Arbutin 6-phosphate <->  (extracellular space)

65. Arbutin exchange (EX_arbt_e)
   Arbutin <->  (extracellular space)

66. L-Arginine exchange (EX_arg__L_e)
   L-Arginine <->  (extracellular space)

67. L-Ascorbate exchange (EX_ascb__L_e)
   L-Ascorbate <->  (extracellular space)

68. L-Asparagine exchange (EX_asn__L_e)
   L-Asparagine <->  (extracellular space)

69. Arsenite exchange (EX_aso3_e)
   Arsenite <->  (extracellular space)

70. Arsenate exchange (EX_aso4_e)
   Arsenate <->  (extracellular space)

71. L-Aspartate exchange (EX_asp__L_e)
   L-Aspartate <->  (extracellular space)

72. Exchange of Biliverdin (EX_biliverd_e)
   Biliverdin cytosol <->  (extracellular space)

73. EX bmn LPAREN e RPAREN (EX_bmn_e)
   Bimane <->  (extracellular space)

74. R R  2 3 Butanediol exchange (EX_btd_RR_e)
   R R 2 3 Butanediol <->  (extracellular space)

75. Biotin exchange (EX_btn_e)
   Biotin <->  (extracellular space)

76. Butyrate (n-C4:0) exchange (EX_but_e)
   Butyrate (n-C4:0) <->  (extracellular space)

77. Benzoate exchange (EX_bz_e)
   Benzoate <->  (extracellular space)

78. Benzaldehyde exchange (EX_bzal_e)
   Benzaldehyde <->  (extracellular space)

79. Calcium exchange (EX_ca2_e), EC 3.6.3.8
   Calcium <->  (extracellular space)

80. Exchange reaction for carnosine (EX_carn_e)
   L-Carnosine <->  (extracellular space)

81. EX catechol LPAREN e RPAREN (EX_catechol_e)
   Catechol <->  (extracellular space)

82. Cys-Gly exchange (EX_cgly_e)
   Cys Gly <->  (extracellular space)

83. EX ch4s LPAREN e RPAREN (EX_ch4s_e)
   Methanethiol <->  (extracellular space)

84. Choline exchange (EX_chol_e)
   Choline <->  (extracellular space)

85. EX chols LPAREN e RPAREN (EX_chols_e)
   Choline sulfate <->  (extracellular space)

86. Chorismate exchange (EX_chor_e)
   Chorismate <->  (extracellular space)

87. Trans Cinnamate exchange (EX_cinnm_e)
   Trans-Cinnamate <->  (extracellular space)

88. Citrate exchange (EX_cit_e)
   Citrate <->  (extracellular space)

89. Chloride exchange (EX_cl_e)
   Chloride <->  (extracellular space)

90. Carboxymycobactin T  R8 carbon  final carbon is carboxyl group  exchange (EX_cmcbtt_e)
   Carboxymycobactin T (R=8 carbon, final carbon is carboxyl group) <->  (extracellular space)

91. CMP exchange (EX_cmp_e)
   CMP <->  (extracellular space)

92. CO2 exchange (EX_co2_e)
   CO2 <->  (extracellular space)

93. Co2+ exchange (EX_cobalt2_e)
   Co2+ <->  (extracellular space)

94. L-Carnitine exchange (EX_crn_e)
   L-Carnitine <->  (extracellular space)

95. Cytosine exchange (EX_csn_e)
   Cytosine <->  (extracellular space)

96. Crotonobetaine exchange (EX_ctbt_e)
   Crotonobetaine <->  (extracellular space)

97. Cu2+ exchange (EX_cu2_e)
   Copper <->  (extracellular space)

98. Hydrogen cyanide exchange (EX_cyan_e)
   Hydrogen cyanide <->  (extracellular space)

99. L-Cysteine exchange (EX_cys__L_e)
   L-Cysteine <->  (extracellular space)

100. EX_d23hb_e
   2,3-dihydroxybenzoate <->  (extracellular space)

101. Dimethyl sulfone exchange (EX_dmso2_e)
   Dimethyl sulfone <->  (extracellular space)

102. Dopamine exchange (EX_dopa_e)
   Dopamine <->  (extracellular space)

103. Deoxy D Ribose exchange (EX_drib_e)
   Deoxyribose <->  (extracellular space)

104. DTMP exchange (EX_dtmp_e)
   DTMP <->  (extracellular space)

105. Enterochelin exchange (EX_enter_e)
   Enterochelin <->  (extracellular space)

106. Exchange of Flavin adenine dinucleotide oxidized (EX_fad_e)
   FAD <->  (extracellular space)

107. Fe2+ exchange (EX_fe2_e)
   Fe2+ <->  (extracellular space)

108. Fe3+ exchange (EX_fe3_e)
   Iron (Fe3+) <->  (extracellular space)

109. Fe(III)dicitrate exchange (EX_fe3dcit_e)
   Fe(III)dicitrate <->  (extracellular space)

110. Ferrypyoverdine  P putida KT2440 specific  exchange (EX_fe3pyovd_kt_e)
   Ferrypyoverdine P putida KT2440 specific <->  (extracellular space)

111. Fe-enterobactin exchange (EX_feenter_e)
   Fe-enterobactin <->  (extracellular space)

112. FMN exchange (EX_fmn_e)
   FMN C17H19N4O9P <->  (extracellular space)

113. EX fol LPAREN e RPAREN (EX_fol_e)
   Folate <->  (extracellular space)

114. Exchange of N-Formimidoyl-L-Glutamate (EX_forglu_e)
   N-Formimidoyl-L-glutamate <->  (extracellular space)

115. D-Fructose exchange (EX_fru_e)
   D-Fructose <->  (extracellular space)

116. L-Fucose exchange (EX_fuc__L_e)
   L-Fucose <->  (extracellular space)

117. Fumarate exchange (EX_fum_e)
   Fumarate <->  (extracellular space)

118. Sn-Glycero-3-phosphocholine exchange (EX_g3pc_e)
   Sn-Glycero-3-phosphocholine <->  (extracellular space)

119. Sn-Glycero-3-phosphoethanolamine exchange (EX_g3pe_e)
   Sn-Glycero-3-phosphoethanolamine <->  (extracellular space)

120. Glycerophosphoglycerol exchange (EX_g3pg_e)
   Glycerophosphoglycerol <->  (extracellular space)

121. Sn-Glycero-3-phospho-1-inositol exchange (EX_g3pi_e)
   Sn-Glycero-3-phospho-1-inositol <->  (extracellular space)

122. Glycerophosphoserine exchange (EX_g3ps_e)
   Glycerophosphoserine <->  (extracellular space)

123. D-Galactose exchange (EX_gal_e)
   D-Galactose <->  (extracellular space)

124. D-Galactonate exchange (EX_galctn__D_e)
   D-Galactonate <->  (extracellular space)

125. Galactitol exchange (EX_galt_e)
   Galactitol <->  (extracellular space)

126. D-Galacturonate exchange (EX_galur_e)
   D-Galacturonate <->  (extracellular space)

127. D-Glucosamine exchange (EX_gam_e)
   D-Glucosamine <->  (extracellular space)

128. D-Glucose exchange (EX_glc__D_e)
   D-Glucose <->  (extracellular space)

129. D-Glucuronate exchange (EX_glcur_e)
   D-Glucuronate <->  (extracellular space)

130. L-Glutamine exchange (EX_gln__L_e)
   L-Glutamine <->  (extracellular space)

131. L-Glutamate exchange (EX_glu__L_e)
   L-Glutamate <->  (extracellular space)

132. Glutarate exchange (EX_glutar_e)
   Glutarate <->  (extracellular space)

133. Gly asn L exchange (EX_gly_asn__L_e)
   Gly asn L <->  (extracellular space)

134. Gly asp L exchange (EX_gly_asp__L_e)
   Gly asp L <->  (extracellular space)

135. Gly-cys exchange (EX_gly_cys_e)
   Gly-Cys <->  (extracellular space)

136. Glycine exchange (EX_gly_e)
   Glycine <->  (extracellular space)

137. EX_gly_gln_e
   Gly-Gln <->  (extracellular space)

138. Gly glu L exchange (EX_gly_glu__L_e)
   Gly glu L <->  (extracellular space)

139. EX_gly_leu_e
   Gly-Leu <->  (extracellular space)

140. Gly-met exchange (EX_gly_met_e)
   Gly-Met <->  (extracellular space)

141. Gly-Phe exchange (EX_gly_phe_e)
   Gly-Phe <->  (extracellular space)

142. Gly pro L exchange (EX_gly_pro__L_e)
   Gly pro L C7H12N2O3 <->  (extracellular space)

143. Gly-tyr exchange (EX_gly_tyr_e)
   Gly-Tyr <->  (extracellular space)

144. Glycine betaine exchange (EX_glyb_e)
   Glycine betaine <->  (extracellular space)

145. Glycerol 2-phosphate exchange (EX_glyc2p_e)
   Glycerol 2-phosphate <->  (extracellular space)

146. Glycerol 3-phosphate exchange (EX_glyc3p_e)
   Glycerol 3-phosphate <->  (extracellular space)

147. Glycerol exchange (EX_glyc_e)
   Glycerol <->  (extracellular space)

148. Glycolate exchange (EX_glyclt_e)
   Glycolate <->  (extracellular space)

149. L glycinylglutamine exchange (EX_glygln_e)
   L glycinylglutamine <->  (extracellular space)

150. L glycinylglutamate exchange (EX_glyglu_e)
   L glycinylglutamate <->  (extracellular space)

151. Exchange reaction for glycylglycine (EX_glygly_e)
   Glycylglycine <->  (extracellular space)

152. L Glycinylmethionine exchange (EX_glymet_e)
   L Glycinylmethionine <->  (extracellular space)

153. Exchange reaction for glycylphenylalaine (EX_glyphe_e)
   Glycylphenylalanine <->  (extracellular space)

154. L glycinylserine exchange (EX_glyser_e)
   L glycinylserine <->  (extracellular space)

155. GMP exchange (EX_gmp_e)
   GMP <->  (extracellular space)

156. Reduced glutathione exchange (EX_gthrd_e)
   Reduced glutathione <->  (extracellular space)

157. Guanine exchange (EX_gua_e)
   Guanine <->  (extracellular space)

158. Hydrogen peroxide exchange (EX_h2o2_e)
   Hydrogen peroxide <->  (extracellular space)

159. H2O exchange (EX_h2o_e)
   H2O <->  (extracellular space)

160. H+ exchange (EX_h_e)
   H+ <->  (extracellular space)

161. EX hco3 LPAREN e RPAREN (EX_hco3_e)
   Bicarbonate <->  (extracellular space)

162. L-Histidine exchange (EX_his__L_e)
   L-Histidine <->  (extracellular space)

163. L histidinylglycine exchange (EX_hisgly_e)
   L histidinylglycine <->  (extracellular space)

164. L histidinylhistidine exchange (EX_hishis_e)
   L histidinylhistidine <->  (extracellular space)

165. Hypoxanthine exchange (EX_hxan_e)
   Hypoxanthine <->  (extracellular space)

166. Isocitrate exchange (EX_icit_e)
   Isocitrate <->  (extracellular space)

167. L-Isoleucine exchange (EX_ile__L_e)
   L-Isoleucine <->  (extracellular space)

168. EX ind3ac LPAREN e RPAREN (EX_ind3ac_e)
   Indole 3 acetate <->  (extracellular space)

169. Myo-Inositol exchange (EX_inost_e)
   Myo-Inositol <->  (extracellular space)

170. Isethionic acid exchange (EX_isetac_e)
   Isethionic acid <->  (extracellular space)

171. K+ exchange (EX_k_e)
   Potassium <->  (extracellular space)

172. D-lactate exchange (EX_lac__D_e)
   D-Lactate <->  (extracellular space)

173. L-Lactate exchange (EX_lac__L_e)
   L-Lactate <->  (extracellular space)

174. Lactose exchange (EX_lcts_e)
   Lactose <->  (extracellular space)

175. L-Leucine exchange (EX_leu__L_e)
   L-Leucine <->  (extracellular space)

176. Exchange reaction for leucylleucine (EX_leuleu_e)
   Leucylleucine <->  (extracellular space)

177. Lipoate exchange (EX_lipoate_e)
   Lipoate <->  (extracellular space)

178. Linoleic acid (all cis C18:2) exchange (EX_lnlc_e)
   Linoleic acid (all cis C18:2) n-6 <->  (extracellular space)

179. D Lysine exchange (EX_lys__D_e)
   D-Lysine <->  (extracellular space)

180. L-Lysine exchange (EX_lys__L_e)
   L-Lysine <->  (extracellular space)

181. L-Malate exchange (EX_mal__L_e)
   L-Malate <->  (extracellular space)

182. Maltose exchange (EX_malt_e)
   Maltose <->  (extracellular space)

183. EX malthp LPAREN e RPAREN (EX_malthp_e)
   Maltoheptaose <->  (extracellular space)

184. Maltohexaose exchange (EX_malthx_e)
   Maltohexaose <->  (extracellular space)

185. Maltotriose exchange (EX_malttr_e)
   Maltotriose <->  (extracellular space)

186. Maltotetraose exchange (EX_maltttr_e)
   Maltotetraose <->  (extracellular space)

187. D-Mannose exchange (EX_man_e)
   D-Mannose <->  (extracellular space)

188. Melibiose exchange (EX_melib_e)
   Melibiose <->  (extracellular space)

189. Met L ala L exchange (EX_met_L_ala__L_e)
   Met L ala L C8H16N2O3S <->  (extracellular space)

190. D-Methionine exchange (EX_met__D_e)
   D-Methionine <->  (extracellular space)

191. L-Methionine exchange (EX_met__L_e)
   L-Methionine <->  (extracellular space)

192. L methionine R oxide exchange (EX_metox__R_e)
   L methionine R oxide <->  (extracellular space)

193. L Methionine S oxide exchange (EX_metox_e)
   L Methionine S oxide <->  (extracellular space)

194. Mg exchange (EX_mg2_e)
   Magnesium <->  (extracellular space)

195. Mn2+ exchange (EX_mn2_e)
   Manganese <->  (extracellular space)

196. D-Mannitol 1-phosphate exchange (EX_mnl1p_e)
   D-Mannitol 1-phosphate <->  (extracellular space)

197. D-Mannitol exchange (EX_mnl_e)
   D-Mannitol <->  (extracellular space)

198. Molybdate exchange (EX_mobd_e)
   Molybdate <->  (extracellular space)

199. Methanesulfonate exchange (EX_mso3_e)
   Methanesulfonate <->  (extracellular space)

200. Nicotinate exchange (EX_nac_e)
   Nicotinate <->  (extracellular space)

201. Ammonia exchange (EX_nh4_e)
   Ammonium <->  (extracellular space)

202. NMN exchange (EX_nmn_e)
   NMN <->  (extracellular space)

203. Nitrite exchange (EX_no2_e)
   Nitrite <->  (extracellular space)

204. Nitrate exchange (EX_no3_e)
   Nitrate <->  (extracellular space)

205. Nonanoate exchange (EX_nona_e)
   Nonanoate <->  (extracellular space)

206. O2 exchange (EX_o2_e)
   O2 <->  (extracellular space)

207. Exchange of Ornithine (EX_orn__D_e)
   D-Ornithine <->  (extracellular space)

208. Ornithine exchange (EX_orn_e)
   Ornithine <->  (extracellular space)

209. Phenylacetaldehyde exchange (EX_pacald_e)
   Phenylacetaldehyde <->  (extracellular space)

210. Phenylethyl alcohol exchange (EX_pea_e)
   Phenylethyl alcohol <->  (extracellular space)

211. Phenethylamine exchange (EX_peamn_e)
   Phenethylamine <->  (extracellular space)

212. Phosphoenolpyruvate exchange (EX_pep_e)
   Phosphoenolpyruvate <->  (extracellular space)

213. L-Phenylalanine exchange (EX_phe__L_e)
   L-Phenylalanine <->  (extracellular space)

214. 10 Phenyldecanoic acid exchange (EX_phedca_e)
   10 Phenyldecanoic acid <->  (extracellular space)

215. Protoheme exchange (EX_pheme_e)
   Protoheme <->  (extracellular space)

216. 9 Phenylnonanoic acid exchange (EX_phenona_e)
   9 Phenylnonanoic acid <->  (extracellular space)

217. Phosphate exchange (EX_pi_e)
   Phosphate <->  (extracellular space)

218. (R)-Pantothenate exchange (EX_pnto__R_e)
   (R)-Pantothenate <->  (extracellular space)

219. Propionate exchange (EX_ppa_e)
   Propionate (n-C3:0) <->  (extracellular space)

220. Propanoyl phosphate exchange (EX_ppap_e)
   Propanoyl phosphate <->  (extracellular space)

221. L-Proline exchange (EX_pro__L_e)
   L-Proline <->  (extracellular space)

222. L-Prolinylglycine exchange (EX_progly_e)
   L-Prolinylglycine <->  (extracellular space)

223. EX_prohisglu_e
   Proline-histidine-glutamine tripeptide <->  (extracellular space)

224. Putrescine exchange (EX_ptrc_e)
   Putrescine <->  (extracellular space)

225. Petroselaidic acid exchange (EX_ptsla_e)
   Petroselaidic acid <->  (extracellular space)

226. Pyoverdine  P putida specific  exchange (EX_pyovd_kt_e)
   Pyoverdine P putida specific <->  (extracellular space)

227. Pyruvate exchange (EX_pyr_e)
   Pyruvate <->  (extracellular space)

228. Raffinose exchange (EX_raffin_e)
   Raffinose <->  (extracellular space)

229. Ribitol exchange (EX_rbt_e)
   Ribitol <->  (extracellular space)

230. D-Ribose exchange (EX_rib__D_e)
   D-Ribose <->  (extracellular space)

231. Riboflavin exchange (EX_ribflv_e)
   Riboflavin C17H20N4O6 <->  (extracellular space)

232. L-Rhamnose exchange (EX_rmn_e)
   L-Rhamnose <->  (extracellular space)

233. D-Sorbitol exchange (EX_sbt__D_e)
   D-Sorbitol <->  (extracellular space)

234. Selenate exchange (EX_sel_e)
   Selenate <->  (extracellular space)

235. D-Serine exchange (EX_ser__D_e)
   D-Serine <->  (extracellular space)

236. L-Serine exchange (EX_ser__L_e)
   L-Serine <->  (extracellular space)

237. EX_serglugly_e
   Serine-glutamine-glycine tripeptide <->  (extracellular space)

238. Shikimate exchange (EX_skm_e)
   Shikimate <->  (extracellular space)

239. Selenite exchange (EX_slnt_e)
   Selenite <->  (extracellular space)

240. Sulfate exchange (EX_so4_e)
   Sulfate <->  (extracellular space)

241. Spermidine exchange (EX_spmd_e)
   Spermidine <->  (extracellular space)

242. Succinate exchange (EX_succ_e)
   Succinate <->  (extracellular space)

243. Sucrose exchange (EX_sucr_e)
   Sucrose <->  (extracellular space)

244. Taurine exchange (EX_taur_e)
   Taurine <->  (extracellular space)

245. Thiocyanate exchange (EX_tcynt_e)
   Thiocyanate <->  (extracellular space)

246. Thiamin exchange (EX_thm_e)
   Thiamin <->  (extracellular space)

247. L-Threonine exchange (EX_thr__L_e)
   L-Threonine <->  (extracellular space)

248. Thymine exchange (EX_thym_e)
   Thymine <->  (extracellular space)

249. Alpha,alpha'-Trehalose 6-phosphate exchange (EX_tre6p_e)
   Alpha,alpha'-Trehalose 6-phosphate <->  (extracellular space)

250. Trehalose exchange (EX_tre_e)
   Trehalose <->  (extracellular space)

251. L-Tryptophan exchange (EX_trp__L_e)
   L-Tryptophan <->  (extracellular space)

252. Thiosulfate exchange (EX_tsul_e)
   Thiosulfate <->  (extracellular space)

253. Trithionate Exchange (EX_tton_e)
   Trithionate <->  (extracellular space)

254. Tyramine exchange (EX_tym_e)
   Tyramine <->  (extracellular space)

255. L-Tyrosine exchange (EX_tyr__L_e)
   L-Tyrosine <->  (extracellular space)

256. Undecaprenyl phosphate exchange (EX_udcpp_e)
   Undecaprenyl phosphate <->  (extracellular space)

257. Uracil exchange (EX_ura_e)
   Uracil <->  (extracellular space)

258. L-Valine exchange (EX_val__L_e)
   L-Valine <->  (extracellular space)

259. Xanthine exchange (EX_xan_e)
   Xanthine <->  (extracellular space)

260. D-Xylose exchange (EX_xyl__D_e)
   D-Xylose <->  (extracellular space)

261. Zinc exchange (EX_zn2_e)
   Zinc <->  (extracellular space)

262. 2-aceto-2-hydroxybutanoate synthase (ACHBS2)
   2-(alpha-Hydroxyethyl)thiamine diphosphate + 2-Oxobutanoate -> (S)-2-Aceto-2-hydroxybutanoate + H+ + Thiamine diphosphate  (cytosol)
   Genes: OECLPOMC_01406

263. Pyruvate acetaldehydetransferase (decarboxylating) (ACLSa_1)
   2 H+ + Pyruvate + Thiamine diphosphate -> 2-(alpha-Hydroxyethyl)thiamine diphosphate + CO2  (cytosol)
   Genes: OECLPOMC_01406

264. Acetolactate synthase (ACLSb_1)
   2-(alpha-Hydroxyethyl)thiamine diphosphate + Pyruvate -> (S)-2-Acetolactate + H+ + Thiamine diphosphate  (cytosol)
   Genes: OECLPOMC_01406

265. Phosphoadenylyl selenate reductase  glutaredoxin (ADSELR2)
   3'-Phosphoadenylylselenate + Glutaredoxin (reduced) -> Glutaredoxin (oxidized) + 2 H+ + Adenosine 3',5'-bisphosphate + Selenite  (cytosol)
   Genes: OECLPOMC_01274

266. Glutaredoxin reductase (GRXR), EC 1.8.4.2
   Glutaredoxin (oxidized) + 2 Reduced glutathione -> Glutaredoxin (reduced) + Oxidized glutathione  (cytosol)
   Genes: OECLPOMC_01274
   MetaNetX MNXR100431